Serinicoccus-marinus (paromita98/RECONSTRUCTION-OF-GENOME-SCALE-METABOLIC-MODEL): acyl-[acyl-carrier protein] thioesterase pathway
Organism: Serinicoccus marinus
6 reactions and 1 gene.

1. Dodecanoyl-[acyl-carrier-protein] hydrolase, EC 3.1.2.21
   H2O + Dodecanoyl-ACP → H+ + ACP + ddca  (cytosol)
   Genes: NZ_CP043808_1_206211_204019

2. fatty-acyl-ACP hydrolase, EC 3.1.2.14
   H2O + Decanoyl-ACP → H+ + ACP + Decanoate  (cytosol)

3. fatty-acyl-ACP hydrolase, EC 3.1.2.14
   H2O + Myristoyl-ACP → H+ + ACP + Myristic acid  (cytosol)

4. fatty-acyl-ACP hydrolase, EC 3.1.2.14
   H2O + Octanoyl-ACP → H+ + ACP + octanoate  (cytosol)

5. fatty-acyl-ACP hydrolase, EC 3.1.2.14
   H2O + Octadecanoyl-ACP → H+ + ACP + ocdca  (cytosol)

6. RXN-9548, EC 3.1.2.14
   H2O + Stearoyl-[acyl-carrier protein] → H+ + ACP + ocdca  (cytosol)